Phosphotransferase system (PTS) - Chlamydia psittaci Mat116
KEGG pathway cpsa02060
Organism: Chlamydia psittaci Mat116 (Prokaryotes > Bacteria > Chlamydiota > Chlamydia)
The steps and any description are KEGG's general ones. This genome's genes are matched to them by orthology.
Class: Environmental Information Processing > Membrane transport

Interactions and regulation (reference wiring, genes placed by orthology):
- AO9_01745 [ptsI] activates AO9_01740 [ptsH] by phosphorylation.
- Nitrogen is linked to AO9_01825 [ptsN] (relation type not given).

Genes:
- AO9_01740: phosphocarrier protein HPr [K02784]
- AO9_01825: PTS system, IIA component [K02806; EC 2.7.1.-]
- AO9_01745: phosphoenolpyruvate-protein phosphotransferase (PTS system enzyme I) [K08483; EC 2.7.3.9]
